One subsystem of Path2Models BMID000000141601, a genome-scale metabolic model of Fluviicola taffensis (strain DSM 16823 / RW262 / RW262): 2 reactions and 1 gene.
The model assigns no subsystems; reactions are grouped by the KEGG pathway of their KEGG reaction, so a group may be only a fragment of its pathway. Arrows are two-way because the pipeline did not curate directions.

reaction | equation | compartment | EC | gene rule | PMID
(N-Acetylneuraminyl)-galactosylglucosylceramide N-acetylgalactosaminyltransferase | H(+) + UDP + beta-D-GalNAc-(1->4)-[alpha-Neu5Ac-(2->3)]-beta-D-Gal-(1->4)-beta-D-Glc-(1<->1')-Cer <=> UDP-N-acetyl-alpha-D-galactosamine + alpha-N-acetylneuraminyl-(2->3)-alpha-D-galactosyl-(1->4)-beta-D-glucosyl-(1<->1)-ceramide | intracellular | 2.4.1.165, 2.4.1.92 | Fluta_1326 | -
N-Acetyl-D-galactosaminyl-(N-acetylneuraminyl)-D-galactosyl-D- glucosylceramide N-acetylhexosaminohydrolase | H2O + beta-D-GalNAc-(1->4)-[alpha-Neu5Ac-(2->3)]-beta-D-Gal-(1->4)-beta-D-Glc-(1<->1')-Cer <=> N-acetyl-D-galactosamine + alpha-N-acetylneuraminyl-(2->3)-alpha-D-galactosyl-(1->4)-beta-D-glucosyl-(1<->1)-ceramide | intracellular | 3.2.1.52 | Fluta_1326 | -

Subsystem: Glycosphingolipid biosynthesis - ganglio series